Pathway: Glycerophospholipid metabolism - Streptomyces sp. Go40/10
KEGG pathway stgo00564
Organism: Streptomyces sp. Go40/10 (Prokaryotes > Bacteria > Actinomycetota > Streptomyces)
Projected from a reference pathway through KEGG orthologs, so not all of it need apply to this organism.
Class: Metabolism > Lipid metabolism

## Phosphatidylethanolamine (PE) biosynthesis, PA => PS => PE (module M00093, complete in this genome)
1) Phosphatidate => CDP-diacylglycerol. CTP + Phosphatidate <=> Diphosphate + CDP-diacylglycerol (R01799, EC 2.7.7.41). Catalysed by phosphatidate cytidylyltransferase: KBP30_12765.
2) CDP-diacylglycerol => Phosphatidylserine. CDP-diacylglycerol + L-Serine <=> CMP + Phosphatidylserine (R01800, EC 2.7.8.8). Catalysed by CDP-diacylglycerol---serine O-phosphatidyltransferase: pssA (KBP30_08585).
3) Phosphatidylserine => Phosphatidylethanolamine. Phosphatidylserine <=> Phosphatidylethanolamine + CO2 (R02055, EC 4.1.1.65). Catalysed by phosphatidylserine decarboxylase: KBP30_08580.

## Further reactions
* Phosphatidylcholine => Choline phosphate + 1,2-Diacyl-sn-glycerol. Phosphatidylcholine + H2O <=> 1,2-Diacyl-sn-glycerol + Choline phosphate (R01312, EC 3.1.4.3). Catalysed by phospholipase C: KBP30_07865.
* sn-Glycero-3-phosphocholine => sn-Glycerol 3-phosphate + Choline. sn-Glycero-3-phosphocholine + H2O <=> Choline + sn-Glycerol 3-phosphate (R01030, EC 3.1.4.46). Catalysed by glycerophosphoryl diester phosphodiesterase: KBP30_04960, KBP30_20415, KBP30_29985, KBP30_32435, KBP30_33195, KBP30_34945.
* sn-Glycerol 3-phosphate <=> Glycerone phosphate. sn-Glycerol 3-phosphate + NAD+ <=> Glycerone phosphate + NADH + H+ (R00842, EC 1.1.1.94). Catalysed by glycerol-3-phosphate dehydrogenase (NAD(P)+): KBP30_00530, KBP30_13065.
* 1-Acyl-sn-glycerol 3-phosphate => Phosphatidate. Phosphatidate + CoA <=> 1-Acyl-sn-glycerol 3-phosphate + Acyl-CoA (R02241, EC 2.3.1.51). Catalysed by 1-acyl-sn-glycerol-3-phosphate acyltransferase: KBP30_29100, KBP30_31305, KBP30_32430, KBP30_34290.
* Glycerone phosphate => sn-Glycerol 1-phosphate. sn-Glycerol 1-phosphate + NAD+ <=> Glycerone phosphate + NADH + H+ (R05679, EC 1.1.1.261). Catalysed by glycerol-1-phosphate dehydrogenase [NAD(P)+]: KBP30_07595.
* Glycerone phosphate => sn-Glycerol 1-phosphate. sn-Glycerol 1-phosphate + NADP+ <=> Glycerone phosphate + NADPH + H+ (R05680, EC 1.1.1.261). Catalysed by glycerol-1-phosphate dehydrogenase [NAD(P)+]: KBP30_07595.
* sn-Glycerol 3-phosphate <=> Glycerone phosphate. sn-Glycerol 3-phosphate + NADP+ <=> Glycerone phosphate + NADPH + H+ (R00844, EC 1.1.1.94). Catalysed by glycerol-3-phosphate dehydrogenase (NAD(P)+): KBP30_00530, KBP30_13065.
* sn-Glycerol 3-phosphate <=> Glycerone phosphate. sn-Glycerol 3-phosphate + FAD <=> Glycerone phosphate + FADH2 (R00848, EC 1.1.5.3). Catalysed by glycerol-3-phosphate dehydrogenase: KBP30_06925, KBP30_17145, KBP30_31855, KBP30_37910.
* Phosphatidylethanolamine => Ethanolamine phosphate + 1,2-Diacyl-sn-glycerol. Phosphatidylethanolamine + H2O <=> 1,2-Diacyl-sn-glycerol + Ethanolamine phosphate (R02052, EC 3.1.4.3). Catalysed by phospholipase C: KBP30_07865.
* sn-Glycero-3-phosphoethanolamine => Ethanolamine + sn-Glycerol 3-phosphate. sn-Glycero-3-phosphoethanolamine + H2O <=> Ethanolamine + sn-Glycerol 3-phosphate (R01470, EC 3.1.4.46). Catalysed by glycerophosphoryl diester phosphodiesterase: KBP30_04960, KBP30_20415, KBP30_29985, KBP30_32435, KBP30_33195, KBP30_34945.
* CDP-diacylglycerol => Phosphatidylglycerophosphate. CDP-diacylglycerol + sn-Glycerol 3-phosphate <=> CMP + Phosphatidylglycerophosphate (R01801, EC 2.7.8.5). Catalysed by CDP-diacylglycerol---glycerol-3-phosphate 3-phosphatidyltransferase: pgsA (KBP30_12205).
* Phosphatidylglycerol => 1,2-Diacyl-sn-glycerol + 1,2-Diacyl-sn-glycerol. Phosphatidylglycerol + H2O <=> 1,2-Diacyl-sn-glycerol + sn-Glycerol 3-phosphate (R02027, EC 3.1.4.3). Catalysed by phospholipase C: KBP30_07865.
* CDP-diacylglycerol + Phosphatidylglycerol => Cardiolipin. Phosphatidylglycerol + CDP-diacylglycerol <=> Cardiolipin + CMP (R02030, EC 2.7.8.41). Catalysed by cardiolipin synthase (CMP-forming): KBP30_33440.

## Compounds on the reference map, across all species
Acyl-CoA; L-Serine; Acetaldehyde; sn-Glycerol 3-phosphate; Glycerone phosphate; Choline; Phosphatidylcholine; Ethanolamine; CDP-diacylglycerol; CDP-choline; Phosphatidylglycerol; Ethanolamine phosphate; Phosphatidylethanolamine; Phosphatidate; CDP-glycerol; CDP-ethanolamine; Choline phosphate; sn-Glycerol 1-phosphate; 1,2-Diacyl-sn-glycerol; sn-Glycero-3-phosphocholine; 1-Acyl-sn-glycerol 3-phosphate; 1-Phosphatidyl-D-myo-inositol; N-Methylethanolamine phosphate; sn-Glycero-3-phosphoethanolamine; Phosphatidyl-N-methylethanolamine; Acetylcholine; Phosphatidylserine; Acylglycerone phosphate; 1-Acylglycerophosphoinositol; L-Serine-phosphoethanolamine; Phosphatidylglycerophosphate; 2-Acyl-sn-glycerol 3-phosphate; 1-Acyl-sn-glycero-3-phosphocholine; 2-Acyl-sn-glycero-3-phosphocholine; Phosphatidyl-N-dimethylethanolamine; 1-Acyl-sn-glycero-3-phosphoethanolamine; 3-(O-Geranylgeranyl)-sn-glycerol 1-phosphate; 2,3-Bis-(O-geranylgeranyl)-sn-glycerol 1-phosphate; 2-Acyl-sn-glycero-3-phosphoethanolamine; 2-Acyl-sn-glycero-3-phosphoserine; Aminoacyl-phosphatidylglycerol; Cardiolipin; Triethanolamine; Diethanolamine; Phosphodimethylethanolamine; CDP-2,3-bis-(O-geranylgeranyl)-sn-glycerol; 1-Acyl-sn-glycero-3-phosphoserine; 1-Acyl-sn-glycero-3-phosphoglycerol; Monolysocardiolipin; Diacylglycerylhomoserine; Diacylglyceryl-N,N,N-trimethylhomoserine; 2,3-Bis-(O-geranylgeranyl)-sn-glycero-1-phospho-L-serine; 2,3-Bis-(O-phytanyl)-sn-glycerol 1-phosphate; Heptaprenylglyceryl phosphate; Heptaprenylglycerol; Diacetylheptaprenylglycerol

## Modules complete in this genome
* Phosphatidylethanolamine (PE) biosynthesis, PA => PS => PE (M00093)

## Related pathways
* Glycolysis / Gluconeogenesis; Glycine, serine and threonine metabolism; Glycerolipid metabolism; Inositol phosphate metabolism; Ether lipid metabolism; Pyruvate metabolism
